Valine, leucine and isoleucine degradation in Xanthomonas translucens pv. undulosa
Subsystem of KBase model GCF_001021935.1, a genome-scale metabolic model of Xanthomonas translucens pv. undulosa. It holds 23 reactions and 21 genes.
The model file names no subsystems; reactions are grouped by the subsystem or pathway that their identifiers have in BiGG, VMH, KEGG or MetaCyc, so a group may be only a fragment of its pathway.

1. (2S,3S)-3-hydroxy-2-methylbutanoyl-CoA:NAD+ oxidoreductase, EC 1.1.1.178, 1.1.1.35
   NAD + 2-methyl-3-hydroxy-butyryl-CoA <-> NADH + H+ + 2-Methylacetoacetyl-CoA  (cytosol)
   Genes: FD63_RS07625 and FD63_RS09110 and FD63_RS05600
   KEGG R04203

2. acetyl-CoA:propanoyl-CoA 2-C-acetyltransferase, EC 2.3.1.16, 2.3.1.9
   Acetyl-CoA + Propionyl-CoA <-> CoA + 2-Methylacetoacetyl-CoA  (cytosol)
   Genes: FD63_RS09105 and FD63_RS05750 and FD63_RS00960
   KEGG R00927

3. 2-methylpropanoyl-CoA:enzyme N6-(dihydrolipoyl)lysine S-(2-methylpropanoyl)transferase, EC 2.3.1.168
   Dihydrolipoamide + Isobutyryl-CoA <-> CoA + S-(2-Methylpropionyl)-dihydrolipoamide  (cytosol)
   Genes: FD63_RS17460
   KEGG R02662

4. rxn07431, EC 1.2.4.4
   Lipoamide + 2-Methyl-1-hydroxypropyl-TPP <-> TPP + S-(2-Methylpropionyl)-dihydrolipoamide  (cytosol)
   Genes: FD63_RS17450 and FD63_RS17445
   KEGG R07600

5. rxn07434, EC 1.2.4.4
   TPP + H+ + 3MOP -> CO2 + 2-Methyl-1-hydroxybutyl-TPP  (cytosol)
   Genes: FD63_RS17450 and FD63_RS17445
   KEGG R07603

6. rxn07435, EC 1.2.4.4
   Lipoamide + 2-Methyl-1-hydroxybutyl-TPP <-> TPP + S-(2-Methylbutanoyl)-dihydrolipoamide-E  (cytosol)
   Genes: FD63_RS17450 and FD63_RS17445
   KEGG R07604

7. rxn07433, EC 1.2.4.4
   Lipoamide + 3-Methyl-1-hydroxybutyl-TPP <-> TPP + S-(3-Methylbutanoyl)-dihydrolipoamide-E  (cytosol)
   Genes: FD63_RS17450 and FD63_RS17445
   KEGG R07602

8. rxn07430, EC 1.2.4.4
   TPP + H+ + 3-Methyl-2-oxobutanoate -> CO2 + 2-Methyl-1-hydroxypropyl-TPP  (cytosol)
   Genes: FD63_RS17450 and FD63_RS17445
   KEGG R07599

9. rxn07432, EC 1.2.4.4
   TPP + H+ + 4MOP <-> CO2 + 3-Methyl-1-hydroxybutyl-TPP  (cytosol)
   Genes: FD63_RS17450 and FD63_RS17445
   KEGG R07601

10. 3-methylbutanoyl-CoA:enzyme N6-(dihydrolipoyl)lysine S-(3-methylbutanoyl)transferase, EC 2.3.1.168
   Dihydrolipoamide + Isovaleryl-CoA <-> CoA + S-(3-Methylbutanoyl)-dihydrolipoamide-E  (cytosol)
   Genes: FD63_RS17460
   KEGG R04097

11. (S)-2-methylbutanoyl-CoA:enzyme N6-(dihydrolipoyl)lysine S-(2-methylbutanoyl)transferase, EC 2.3.1.168
   Dihydrolipoamide + 2-Methylbutyryl-CoA <-> CoA + S-(2-Methylbutanoyl)-dihydrolipoamide-E  (cytosol)
   Genes: FD63_RS17460
   KEGG R03174

12. (S)-3-Hydroxy-3-methylglutaryl-CoA hydro-lyase (trans-3-methylglutaconyl-CoA-forming), EC 4.2.1.18
   HMG-CoA <-> H2O + 3-Methylglutaconyl-CoA  (cytosol)
   Genes: FD63_RS07635
   KEGG R02085

13. 3-Methylcrotonoyl-CoA:carbon-dioxide ligase (ADP-forming), EC 6.4.1.4
   ATP + H2CO3 + Dimethylacryloyl-CoA <-> ADP + Phosphate + H+ + 3-Methylglutaconyl-CoA  (cytosol)
   Genes: FD63_RS18145 or FD63_RS18135
   KEGG R04138

14. L-Isoleucine:2-oxoglutarate aminotransferase, EC 2.6.1.42
   2-Oxoglutarate + L-Isoleucine <-> L-Glutamate + 3MOP  (cytosol)
   Genes: FD63_RS13670
   KEGG R02199

15. L-Valine:2-oxoglutarate aminotransferase, EC 2.6.1.42, 2.6.1.6
   2-Oxoglutarate + L-Valine <-> L-Glutamate + 3-Methyl-2-oxobutanoate  (cytosol)
   Genes: FD63_RS13670
   KEGG R01214

16. L-Leucine:2-oxoglutarate aminotransferase, EC 2.6.1.42, 2.6.1.6, 2.6.1.67
   2-Oxoglutarate + L-Leucine <-> L-Glutamate + 4MOP  (cytosol)
   Genes: FD63_RS13670
   KEGG R01090

17. L-leucine:NAD+ oxidoreductase(deaminating), EC 1.4.1.9
   H2O + NAD + L-Leucine <-> NADH + NH3 + H+ + 4MOP  (cytosol)
   Genes: FD63_RS05760
   KEGG R01088

18. L-Valine:NAD+ oxidoreductase(deaminating), EC 1.4.1.-, 1.4.1.23, 1.4.1.9
   H2O + NAD + L-Valine <-> NADH + NH3 + H+ + 3-Methyl-2-oxobutanoate  (cytosol)
   Genes: FD63_RS05760
   KEGG R01434

19. (S)-3-Hydroxyisobutyryl-CoA hydro-lyase, EC 4.2.1.17
   H2O + Methacrylyl-CoA <-> (S)-3-Hydroxyisobutyryl-CoA  (cytosol)
   Genes: FD63_RS11580 and FD63_RS09465 and FD63_RS09455 and FD63_RS09110 and FD63_RS05600
   KEGG R04224

20. (2S,3S)-3-Hydroxy-2-methylbutanoyl-CoA hydro-liase, EC 4.2.1.17
   2-methyl-3-hydroxy-butyryl-CoA <-> H2O + Tiglyl-CoA  (cytosol)
   Genes: FD63_RS11580 and FD63_RS09465 and FD63_RS09455 and FD63_RS09110 and FD63_RS05600
   KEGG R04204

21. 3-Methylbutanoyl-CoA:(acceptor) 2,3-oxidoreductase, EC 1.3.8.4, 1.3.99.10, 1.3.99.3
   FADH2 + Dimethylacryloyl-CoA -> FAD + H+ + Isovaleryl-CoA  (cytosol)
   Genes: FD63_RS18130
   KEGG R04095

22. L-Alanine:3-oxopropanoate aminotransferase, EC 2.6.1.18
   L-Alanine + 3-Oxo-2-methylpropanoate <-> Pyruvate + L-3-Amino-isobutyrate  (cytosol)
   Genes: FD63_RS11490 and FD63_RS11405
   KEGG R04187

23. (R)-Methylmalonyl-CoA CoA-carbonylmutase, EC 5.4.99.2
   L-methylmalonyl-CoA <-> Succinyl-CoA  (cytosol)
   Genes: FD63_RS05780
   KEGG R00833

Genes: FD63_RS17450, FD63_RS17445, FD63_RS07625, FD63_RS09110, FD63_RS05600, FD63_RS17460, FD63_RS07635, FD63_RS13670, FD63_RS05760, FD63_RS11580, FD63_RS09465, FD63_RS09455, FD63_RS18130, FD63_RS11490, FD63_RS11405, FD63_RS05780, FD63_RS18145, FD63_RS18135, FD63_RS09105, FD63_RS05750, FD63_RS00960